One subsystem of Gut microbiome atlas model msp_0258, a genome-scale metabolic model of Firmicutes bacterium CAG:102 (metagenomic species pangenome msp_0258): 10 reactions.
The model file names no subsystems; reactions are grouped by the subsystem or pathway that their identifiers have in BiGG, VMH, KEGG or MetaCyc, so a group may be only a fragment of its pathway.

1. (S)-Lactate:ferricytochrome-c 2-oxidoreductase, EC 1.1.2.3
   2 Cytochrome c3+ + L-Lactate → Pyruvate + 2 H+ + 2 Cytochrome c2+  (cytosol)

2. ATP:pyruvate,water phosphotransferase, EC 2.7.9.2
   H2O + ATP + Pyruvate → Phosphate + AMP + Phosphoenolpyruvate + H+  (cytosol)

3. ATP:pyruvate,orthophosphate phosphotransferase, EC 2.7.9.1
   PPi + AMP + Phosphoenolpyruvate → ATP + Phosphate + Pyruvate + H+  (cytosol)

4. (S)-Malate:NADP+ oxidoreductase(oxaloacetate-decarboxylating), EC 1.1.1.38, 1.1.1.39, 1.1.1.40, 4.1.1.3
   NAD + L-Malate ⇌ NADH + CO2 + Pyruvate  (cytosol)

5. (S)-Malate:NADP+ oxidoreductase(oxaloacetate-decarboxylating), EC 1.1.1.38, 1.1.1.39, 1.1.1.40, 4.1.1.3
   NADP + L-Malate ⇌ NADPH + CO2 + Pyruvate  (cytosol)

6. (R)-Lactate:NAD+ oxidoreductase, EC 1.1.1.28
   NADH + Pyruvate + H+ → NAD + D-Lactate  (cytosol)

7. NTP:pyruvate O2-phosphotransferase, EC 2.7.1.40
   Phosphoenolpyruvate + NDP → Pyruvate + NTP  (cytosol)

8. Oxaloacetate carboxy-lyase, EC 4.1.1.3
   Oxaloacetate + H+ → CO2 + Pyruvate  (cytosol)

9. Acetyl-CoA:propanoate CoA-transferase, EC 2.8.3.1
   Acetyl-CoA + Propionate ⇌ Acetate + Propionyl-CoA  (cytosol)

10. S-(2-Hydroxyacyl)glutathione hydrolase, EC 3.1.2.6
   H2O + (R)-S-Lactoylglutathione → GSH + H+ + D-Lactate  (cytosol)

Subsystem: Pyruvate metabolism